No description (dengxiao01/model_contorl): Valine, leucine, and isoleucine metabolism
Organism: Thermotoga maritima MSB8
3 reactions and 3 genes.
The model file names no subsystems; reactions are grouped by the subsystem or pathway that their identifiers have in BiGG, VMH, KEGG or MetaCyc, so a group may be only a fragment of its pathway.

1. mnxr145320, EC 1.1.1.86
   (2R,3R)-2,3-dihydroxy-3-methylpentanoate + NADP(+) <-> H(+) + (S)-2-ethyl-2-hydroxy-3-oxobutanoate + NADPH  (generic compartment 1)
   Genes: ilvC;TM_0550

2. mnxr188277, EC 2.3.3.13, 4.1.3.12
   acetyl-CoA + 3-methyl-2-oxobutanoate + H2O <-> H(+) + CoA + (2S)-2-isopropylmalate  (generic compartment 1)
   Genes: leuA;TM_0553

3. mnxr97358, EC 4.2.1.9
   3-methyl-2-oxobutanoate + H2O <-> (2R)-2,3-dihydroxy-3-methylbutanoate  (generic compartment 1)
   Genes: ilvD;TM_0551